iNJ661 (opencobra/m_model_collection): Ubiquinone Metabolism
Organism: Mycobacterium tuberculosis H37Rv
4 reactions.
The model file names no subsystems; reactions are grouped by the subsystem or pathway that their identifiers have in BiGG, VMH, KEGG or MetaCyc, so a group may be only a fragment of its pathway.

1. phthiocol reductase (NAD)
   Nicotinamide adenine dinucleotide + phthiocol (reduced) <=> H+ + phthiocol (oxidized) + Nicotinamide adenine dinucleotide - reduced  (cytosol)

2. phthiocol reductase (NAD)
   phthiocol (reduced) + Nicotinamide adenine dinucleotide phosphate <=> Nicotinamide adenine dinucleotide phosphate - reduced + H+ + phthiocol (oxidized)  (cytosol)

3. phthiocol synthesis
   H+ + Nicotinamide adenine dinucleotide phosphate - reduced + O2 + menadione => H2O + Nicotinamide adenine dinucleotide phosphate + phthiocol (oxidized)  (cytosol)

4. phthiocol oxygenase
   2 O2 + phthiocol (reduced) => 2 Superoxide anion + 2 H+ + phthiocol (oxidized)  (cytosol)